One subsystem of EMBL GEMs Peptostreptococcus russellii Calf135, a genome-scale metabolic model of Peptostreptococcus russellii Calf135: 5 reactions and 4 genes.
The model file names no subsystems; reactions are grouped by the subsystem or pathway that their identifiers have in BiGG, VMH, KEGG or MetaCyc, so a group may be only a fragment of its pathway.

- DCMP + H+ + H2O ⇌ DUMP + Ammonium in the cytosol. DCMP deaminase (EC 3.5.4.12), no gene assigned.
- CTP + H+ + H2O → Ammonium + UTP in the cytosol. DCTP deaminase (EC 3.5.4.13), encoded by WP_091974827.1.
- Cytosine + Alpha-D-Ribose 1-phosphate → Cytidine + Phosphate in the cytosol. Pyrimidine-nucleoside phosphorylase (cytosine) (EC 2.4.2.2), encoded by WP_091974243.1.
- Cytidine + ITP → CMP + H+ + IDP in the cytosol. ITP:cytidine 5'-phosphotransferase (EC 2.7.1.48), encoded by WP_091976008.1.
- ITP + Uridine → H+ + IDP + UMP in the cytosol. Uridine kinase (ITP:Uridine) (EC 2.7.1.48), encoded by WP_091975442.1 or WP_091976008.1.

Subsystem: Pyrimidine metabolism